# Pentose and glucuronate interconversions - Haemophilus influenzae Rd KW20 (serotype d)
KEGG pathway hin00040
Organism: Haemophilus influenzae Rd KW20 (serotype d) (Prokaryotes > Bacteria > other Gammaproteobacteria > Haemophilus)
Projected from a reference pathway through KEGG orthologs, so not all of it need apply to this organism.
Class: Metabolism > Carbohydrate metabolism

Reactions
* D-Xylulose <=> D-Xylulose 5-phosphate. ATP + D-Xylulose <=> ADP + D-Xylulose 5-phosphate (R01639, EC 2.7.1.17). Catalysed by xylulokinase: HI_1113.
* D-Glucose 1-phosphate => UDP-glucose. UTP + D-Glucose 1-phosphate <=> Diphosphate + UDP-glucose (R00289, EC 2.7.7.9). Catalysed by UTP--glucose-1-phosphate uridylyltransferase: HI_0812.
* D-Mannonate <=> 2-Dehydro-3-deoxy-D-gluconate. D-Mannonate <=> 2-Dehydro-3-deoxy-D-gluconate + H2O (R05606, EC 4.2.1.8). Catalysed by mannonate dehydratase: HI_0055.
* 3-Dehydro-L-gulonate <=> (4R,5S)-4,5,6-Trihydroxy-2,3-dioxohexanoate. 3-Dehydro-L-gulonate + NAD+ <=> (4R,5S)-4,5,6-Trihydroxy-2,3-dioxohexanoate + NADH + H+ (R02637, EC 1.1.1.130). Catalysed by 3-dehydro-L-gulonate 2-dehydrogenase: HI_1031.
* 3-Dehydro-L-gulonate <=> (4R,5S)-4,5,6-Trihydroxy-2,3-dioxohexanoate. 3-Dehydro-L-gulonate + NADP+ <=> (4R,5S)-4,5,6-Trihydroxy-2,3-dioxohexanoate + NADPH + H+ (R02639, EC 1.1.1.130). Catalysed by 3-dehydro-L-gulonate 2-dehydrogenase: HI_1031.
* 3-Dehydro-L-gulonate => 3-Dehydro-L-gulonate 6-phosphate. 3-Dehydro-L-gulonate + ATP <=> 3-Dehydro-L-gulonate 6-phosphate + ADP (R07127, EC 2.7.1.53). Catalysed by L-xylulokinase: HI_1027.
* 3-Dehydro-L-gulonate 6-phosphate => L-Xylulose 5-phosphate. 3-Dehydro-L-gulonate 6-phosphate + H+ <=> L-Xylulose 5-phosphate + CO2 (R07125, EC 4.1.1.85). Catalysed by 3-dehydro-L-gulonate-6-phosphate decarboxylase: HI_1024.
* L-Xylulose <=> L-Xylulose 5-phosphate. ATP + L-Xylulose <=> ADP + L-Xylulose 5-phosphate (R01901, EC 2.7.1.53). Catalysed by L-xylulokinase: HI_1027.
* D-Xylose <=> D-Xylulose (R01432, EC 5.3.1.5). Catalysed by xylose isomerase: HI_1112.
* D-Ribulose 5-phosphate <=> D-Xylulose 5-phosphate (R01529, EC 5.1.3.1). Catalysed by ribulose-phosphate 3-epimerase: HI_0566.
* D-Arabinose <=> D-Ribulose (R01577, EC 5.3.1.3). Catalysed by L-fucose/D-arabinose isomerase: HI_0614.
* D-Ribulose => D-Ribulose 1-phosphate. ATP + D-Ribulose <=> ADP + D-Ribulose 1-phosphate (R12695, EC 2.7.1.51). Catalysed by L-fuculokinase: HI_0613.
* D-Ribulose 1-phosphate <=> Glycerone phosphate + Glycolaldehyde (R12696, EC 4.1.2.17). Catalysed by L-fuculose-phosphate aldolase: HI_0611.
* L-Ribulose 5-phosphate <=> L-Xylulose 5-phosphate (R03244, EC 5.1.3.22). Catalysed by L-ribulose-5-phosphate 3-epimerase: HI_1026.
* L-Ribulose 5-phosphate <=> D-Xylulose 5-phosphate (R05850, EC 5.1.3.4). Catalysed by L-ribulose-5-phosphate 4-epimerase: HI_1025.
